Biosynthesis of type II polyketide products in Escherichia coli O18:K1:H7 (strain IHE3034 / ExPEC)
Subsystem of Path2Models BMID000000142367, a genome-scale metabolic model of Escherichia coli O18:K1:H7 (strain IHE3034 / ExPEC). It holds 1 reaction and 2 genes.
The model assigns no subsystems; reactions are grouped by the KEGG pathway of their KEGG reaction, so a group may be only a fragment of its pathway. Arrows are two-way because the pipeline did not curate directions.

1. FMNH2:NAD+ oxidoreductase, EC 1.5.1.-, 1.5.1.29, 1.5.1.39, 1.5.1.41, 1.5.1.42
   2 H(+) + NADH(2-) + flavin mononucleotide ⇌ FMNH2 + NAD(+)  (intracellular)
   Genes: ECOK1_4313 or ECOK1_1004

Genes: ECOK1_4313, ECOK1_1004